# Cardiolipin Biosynthesis CL(a-15:0/i-18:0/20:0/22:0) (PW479764)

Organism: Homo sapiens
Category: Metabolic

## Description
Cardiolipin (CL) is an important component of the inner mitochondrial membrane where it constitutes about 20% of the total lipid composition. It is essential for the optimal function of numerous enzymes that are involved in mitochondrial energy metabolism (Wikipedia). Cardiolipin biosynthesis occurs mainly in the mitochondria, but there also exists an alternative synthesis route for CDP-diacylglycerol that takes place in the endoplasmic reticulum. This second route may supplement this pathway. All membrane-localized enzymes are coloured dark green in the image. First, dihydroxyacetone phosphate (or glycerone phosphate) from glycolysis is used by the cytosolic enzyme glycerol-3-phosphate dehydrogenase [NAD(+)] to synthesize sn-glycerol 3-phosphate. Second, the mitochondrial outer membrane enzyme glycerol-3-phosphate acyltransferase esterifies an acyl-group to the sn-1 position of sn-glycerol 3-phosphate to form 1-acyl-sn-glycerol 3-phosphate (lysophosphatidic acid or LPA). Third, the enzyme 1-acyl-sn-glycerol-3-phosphate acyltransferase converts LPA into phosphatidic acid (PA or 1,2-diacyl-sn-glycerol 3-phosphate) by esterifying an acyl-group to the sn-2 position of the glycerol backbone. PA is then transferred to the inner mitochondrial membrane to continue cardiolipin synthesis. Fourth, magnesium-dependent phosphatidate cytidylyltransferase catalyzes the conversion of PA into CDP-diacylglycerol. Fifth, CDP-diacylglycerol--glycerol-3-phosphate 3-phosphatidyltransferase synthesizes phosphatidylglycerophosphate (PGP). Sixth, phosphatidylglycerophosphatase and protein-tyrosine phosphatase dephosphorylates PGP to form phosphatidylglycerol (PG). Last, cardiolipin synthase catalyzes the synthesis of cardiolipin by transferring a phosphatidyl group from a second CDP-diacylglycerol to PG. It requires a divalent metal cation cofactor.

## Reactions among these elements
1. Dihydroxyacetone phosphate + NADH => Glycerol 3-phosphate + NAD; catalyst: Glycerol-3-phosphate dehydrogenase [NAD(+)], cytoplasmic (GPD1)

## Proteins
Glycerol-3-phosphate dehydrogenase [NAD(+)], cytoplasmic (GPD1, P21695); 1-Acyl-sn-glycerol-3-phosphate acyltransferase epsilon (AGPAT5, Q9NUQ2); Phosphatidate cytidylyltransferase 2 (CDS2, O95674); CDP-diacylglycerol--glycerol-3-phosphate 3-phosphatidyltransferase, mitochondrial (PGS1, Q32NB8); Phosphatidylglycerophosphatase and protein-tyrosine phosphatase 1 (PTPMT1, Q8WUK0); Cardiolipin synthase (CRLS1, Q9UJA2); Glycerol-3-phosphate acyltransferase

## Genes in the diagram
GPAM

## Metabolites
Anteisopentadecanoyl-CoA; CDP-DG(20:0/22:0); CDP-DG(a-15:0/i-18:0); Coenzyme A; Cytidine monophosphate; Cytidine triphosphate; Dihydroxyacetone phosphate; Glycerol 3-phosphate; Hydrogen Ion; Isooctadecanoyl-CoA; NAD; NADH; PG(16:0/16:0); Phosphate; Pyrophosphate; Water

## References
PMID 16678169, PMID 21173190, PMID 22409430, PMID 16460752